# Cardiolipin Biosynthesis CL(18:2(9Z,12Z)/20:4(5Z,8Z,11Z,14Z)/20:5(5Z,8Z,11Z,14Z,17Z)/20:3(11Z,14Z,17Z)) (SMP0218262)

Organism: Homo sapiens
Category: Metabolite Pathway / Metabolic

## Summary
Cardiolipin (CL) is an important component of the inner mitochondrial membrane where it constitutes about 20% of the total lipid composition. It is essential for the optimal function of numerous enzymes that are involved in mitochondrial energy metabolism (Wikipedia). Cardiolipin biosynthesis occurs mainly in the mitochondria, but there also exists an alternative synthesis route for CDP-diacylglycerol that takes place in the endoplasmic reticulum. This second route may supplement this pathway. All membrane-localized enzymes are coloured dark green in the image. First, dihydroxyacetone phosphate (or glycerone phosphate) from glycolysis is used by the cytosolic enzyme glycerol-3-phosphate dehydrogenase [NAD(+)] to synthesize sn-glycerol 3-phosphate. Second, the mitochondrial outer membrane enzyme glycerol-3-phosphate acyltransferase esterifies an acyl-group to the sn-1 position of sn-glycerol 3-phosphate to form 1-acyl-sn-glycerol 3-phosphate (lysophosphatidic acid or LPA). Third, the enzyme 1-acyl-sn-glycerol-3-phosphate acyltransferase converts LPA into phosphatidic acid (PA or 1,2-diacyl-sn-glycerol 3-phosphate) by esterifying an acyl-group to the sn-2 position of the glycerol backbone. PA is then transferred to the inner mitochondrial membrane to continue cardiolipin synthesis. Fourth, magnesium-dependent phosphatidate cytidylyltransferase catalyzes the conversion of PA into CDP-diacylglycerol. Fifth, CDP-diacylglycerol--glycerol-3-phosphate 3-phosphatidyltransferase synthesizes phosphatidylglycerophosphate (PGP). Sixth, phosphatidylglycerophosphatase and protein-tyrosine phosphatase dephosphorylates PGP to form phosphatidylglycerol (PG). Last, cardiolipin synthase catalyzes the synthesis of cardiolipin by transferring a phosphatidyl group from a second CDP-diacylglycerol to PG. It requires a divalent metal cation cofactor.

## References
PMID 16678169, PMID 21173190, PMID 22409430, PMID 16460752, PMID 24549054, PMID 7772607, PMID 14702039, PMID 17974005